Lactobacillus fermentum strain 39 (Tjmoutinho/Lactobacillus): Ubiquinone and other terpenoid-quinone biosynthesis
Organism: Limosilactobacillus fermentum
10 reactions and 9 genes.
The model file names no subsystems; reactions are grouped by the subsystem or pathway that their identifiers have in BiGG, VMH, KEGG or MetaCyc, so a group may be only a fragment of its pathway.

1. L-Tyrosine:2-oxoglutarate aminotransferase (rxn00527_c), EC 2.6.1.1, 2.6.1.5, 2.6.1.57
   2-Oxoglutarate + L-Tyrosine <-> L-Glutamate + p-hydroxyphenylpyruvate  (cytosol)
   Genes: (1613__SBML_DOT-SBML_DOT__peg_._1087 or 1613__SBML_DOT-SBML_DOT__peg_._1139 or 1613__SBML_DOT-SBML_DOT__peg_._22 or 1613__SBML_DOT-SBML_DOT__peg_._23 or 1613__SBML_DOT-SBML_DOT__peg_._925) or 1613__SBML_DOT-SBML_DOT__peg_._1139 or 1613__SBML_DOT-SBML_DOT__peg_._662

2. (1R,6R)-6-hydroxy-2-succinylcyclohexa-2,4-diene-1-carboxylate hydrolyase (2-succinylbenzoate-forming) (rxn02832_c), EC 4.2.1.113
   SHCHC -> H2O + Succinylbenzoate  (cytosol)
   Genes: 1613__SBML_DOT-SBML_DOT__peg_._1001

3. O-Succinylbenzoate:CoA ligase (AMP-forming) (rxn02831_c), EC 6.2.1.26
   ATP + CoA + Succinylbenzoate -> PPi + AMP + H+ + Succinylbenzoyl-CoA  (cytosol)
   Genes: 1613__SBML_DOT-SBML_DOT__peg_._639

4. 4-(2-carboxyphenyl)-4-oxobutanoyl-CoA dehydratase (cyclizing) (rxn05024_c), EC 4.1.3.36
   H+ + Succinylbenzoyl-CoA -> H2O + 1,4-Dihydroxy-2-naphthoyl-CoA  (cytosol)
   Genes: 1613__SBML_DOT-SBML_DOT__peg_._638

5. all-trans-octaprenyl-diphosphate:4-hydroxybenzoate 3-octaprenyltransferase (rxn03893_c), EC 2.5.1.-, 2.5.1.39
   4-Hydroxybenzoate + Farnesylfarnesylgeraniol -> PPi + H+ + 3-Octaprenyl-4-hydroxybenzoate  (cytosol)

6. 3-octaprenyl-4-hydroxybenzoate carboxy-lyase (rxn03393_c), EC 4.1.1.-
   H+ + 3-Octaprenyl-4-hydroxybenzoate -> CO2 + 2-Octaprenylphenol  (cytosol)

7. S-adenosyl-L-methionine:3-(all-trans-octaprenyl)benzene-1,2-diol 2-O-methyltransferase (rxn03395_c), EC 2.1.1.222
   S-Adenosyl-L-methionine + 2-Octaprenyl-6-hydroxyphenol -> S-Adenosyl-homocysteine + H+ + 2-Octaprenyl-6-methoxyphenol  (cytosol)

8. rxn03397_c, EC 2.1.1.201
   S-Adenosyl-L-methionine + 2-Octaprenyl-6-methoxy-1,4-benzoquinone -> S-Adenosyl-homocysteine + H+ + 2-Octaprenyl-3-methyl-6-methoxy-1,4-benzoquinone  (cytosol)

9. 2-Octaprenyl-3-methyl-6-methoxy-1,4-benzoquinone ,NADPH2:oxygen oxidoreductase (rxn04139_c), EC 1.14.13.-
   NADPH + O2 + H+ + 2-Octaprenyl-3-methyl-6-methoxy-1,4-benzoquinone -> H2O + NADP + 2-Octaprenyl-3-methyl-5-hydroxy-6-methoxy-1,4-benzoquinone  (cytosol)

10. 3-demethylubiquinone-9 3-o-methyltransferase (rxn11946_c), EC 2.1.1.64
   S-Adenosyl-L-methionine + 2-Octaprenyl-3-methyl-5-hydroxy-6-methoxy-1,4-benzoquinone -> S-Adenosyl-homocysteine + H+ + Ubiquinone-8  (cytosol)

Genes: 1613__SBML_DOT-SBML_DOT__peg_._1087, 1613__SBML_DOT-SBML_DOT__peg_._1139, 1613__SBML_DOT-SBML_DOT__peg_._22, 1613__SBML_DOT-SBML_DOT__peg_._23, 1613__SBML_DOT-SBML_DOT__peg_._925, 1613__SBML_DOT-SBML_DOT__peg_._662, 1613__SBML_DOT-SBML_DOT__peg_._638, 1613__SBML_DOT-SBML_DOT__peg_._639, 1613__SBML_DOT-SBML_DOT__peg_._1001